Pathway: Flagellar assembly - Arthrobacter sp. ZXY-2
KEGG pathway arx02040
Organism: Arthrobacter sp. ZXY-2 (Prokaryotes > Bacteria > Actinomycetota > Arthrobacter)
Derived from the reference map by orthology, which does not show that the pathway is active here.
Class: Cellular Processes > Cell motility

[Genes]
fliE (ARZXY2_3058): Flagellar hook-basal body complex protein FliE [K02408]
fliF (ARZXY2_3057): Flagellar M-ring protein [K02409]
fliG (ARZXY2_3056): flagellar motor switch protein FliG [K02410]
ARZXY2_3055: hypothetical protein [K02411]
fliI (ARZXY2_3054): ATP synthase [K02412; EC 7.4.2.8]
ARZXY2_3053: hypothetical protein [K02413]
ARZXY2_3051: hypothetical protein [K02414]
ARZXY2_3043: hypothetical protein [K02416]
fliNY (ARZXY2_3042): Flagellar motor switch protein FliN [K02417]
ARZXY2_3041: hypothetical protein [K02418]
fliP (ARZXY2_3040): Flagellar biosynthetic protein FliP [K02419]
fliQ (ARZXY2_3039): flagellar biosynthesis protein FliQ [K02420]
fliR (ARZXY2_3038): flagellar biosynthesis protein FliR [K02421]
flhA (ARZXY2_3036): flagellar biosynthesis protein FlhA [K02400]
flhB (ARZXY2_3037): type III secretion protein [K02401]
flgB (ARZXY2_3060): flagellar basal-body rod protein FlgB [K02387]
flgC (ARZXY2_3059): flagellar basal body rod protein FlgG [K02388]
ARZXY2_3050: hypothetical protein [K02389]
flgE (ARZXY2_3049): flagellar hook protein [K02390]
ARZXY2_3068: hypothetical protein [K02396]
ARZXY2_3069: hypothetical protein [K02397]
fliC (ARZXY2_3066): Flagellin [K02406]
ARZXY2_3065: hypothetical protein [K02407]
ARZXY2_3064: hypothetical protein [K02422]
ARZXY2_3045: hypothetical protein [K02556]
ARZXY2_3044: hypothetical protein [K02557]
fliY (ARZXY2_2979): L-cystine-binding protein tcyA [K02424]
rpoD (ARZXY2_2229): RNA polymerase sigma factor [K03086]
ARZXY2_3032: hypothetical protein [K02405]
